Cell wall biosynthesis in Streptococcus mutans ST6
Subsystem of AGORA2 Streptococcus mutans ST6, a genome-scale metabolic model of Streptococcus mutans ST6, version 2.01. It holds 61 reactions and 34 genes.

reaction | equation | compartment | EC | gene rule | PMID
CDPEAS: R07384 | CMP + 2 H+ + Plasmenylethanolamine ⇌ 1-Alkenyl-2-acylglycerol + CDP-ethanolamine(1-) | cytosol | - | SMU85_RS00520 or WP_002276598.1 | -
CDPGLYCGPT: CDP-glycerol polyglycerophosphate glycerophosphotransferase | N-Acetyl-beta-D-mannosaminyl-1,4-N-acetyl-D- glucosaminyldiphosphoundecaprenol + 45 CDPglycerol ⇌ 45 CMP + 45 H+ + Prenol-45n teichoic acid | cytosol | - | - | -
ALAPGPL: D-alanine-polyphosphoribitol ligase | 45 D-alanine + 45 ATP + Prenol-45n teichoic acid → 45 AMP + 45 H2O + 45 Diphosphate + Prenol-45n teichoic acid-alanine substituted | cytosol | - | SMU85_RS06380 and SMU85_RS06390 and (dltC or SMU85_RS06385) and SMU85_RS06375 | -
TECAAE: Teichoic acid D-alanine substituted export | Peptidoglycan polymer (n-1 subunits) + Prenol-45n teichoic acid-alanine substituted ⇌ glycerol teichoic acid (n=45), linked, D-ala substituted + Undecaprenyl phosphate | cytosol | - | - | -
ACGAMT: UDP-N-acetylglucosamine:undecaprenylphosphate N-acetylglucosamine -1-phosphate transferase | UDP-N-acetyl-alpha-D-glucosamine(2-) + Undecaprenyl phosphate → UMP + Undecaprenyl diphospho N-acetyl-glucosamine | cytosol | 2.7.8.33 | SMU85_RS05325 | -
TECA4S: Minor teichoic acid synthesis (n=30) | H2O + 30 UDP-N-acetyl-D-galactosamine(2-) + 30 UDPglucose ⇌ minor teichoic acid (acetylgalactosamine glucose phosphate, n=30) + 30 UDP + 30 UMP | cytosol | - | - | -
PAPPT2: phospho-N-acetylmuramoyl-pentapeptide-transferase (gamma-glutamate) | UDP-N-acetylmuramoyl-L-alanyl-gamma-D-glutamyl-L-lysyl-D-alanyl-D-alanine + Undecaprenyl phosphate → Undecaprenyl-diphospho-N-acetylmuramoyl-L-alanyl-gamma-D-glutamyl-L-lysyl-D-alanyl-D-alanine + UMP | cytosol | 2.7.8.13 | WP_002276598.1 or SMU85_RS00520 | -
UAGPT2: UDP-N-acetylglucosamine-N-acetylmuramyl-(pentapeptide)pyrophosphoryl-undecaprenol N-acetylglucosamine transferase | Undecaprenyl-diphospho-N-acetylmuramoyl-L-alanyl-gamma-D-glutamyl-L-lysyl-D-alanyl-D-alanine + UDP-N-acetyl-alpha-D-glucosamine(2-) → H+ + Undecaprenyl-diphospho-N-acetylmuramoyl-(N-acetylglucosamine)-L-alanyl-gamma-D-glutamyl-L-lysyl-D-alanyl-D-alanine + UDP | cytosol | 2.4.1.227 | WP_002297540.1 or SMU85_RS08500 | -
GLNSP2: glutamine synthetase (uaaGgla) | ATP + Ammonium + Undecaprenyl-diphospho-N-acetylmuramoyl-(N-acetylglucosamine)-L-alanyl-gamma-D-glutamyl-L-lysyl-D-alanyl-D-alanine → ADP + H+ + phosphate + Undecaprenyl-diphospho-N-acetylmuramoyl-(N-acetylglucosamine)-L-alanyl-D-isoglutaminyl-L-lysyl-D-alanyl-D-alanine | cytosol | 6.3.1.2 | SMU85_RS09110 | -
PAPPT3: phospho-N-acetylmuramoyl-pentapeptide-transferase (meso-2,6-diaminopimelate) | Undecaprenyl phosphate + UDP-N-acetylmuramoyl-L-alanyl-D-glutamyl-meso-2,6-diaminopimeloyl-D-alanyl-D-alanine → Undecaprenyl-diphospho-N-acetylmuramoyl-L-alanyl-D-glutamyl-meso-2,6-diaminopimeloyl-D-alanyl-D-alanine + UMP | cytosol | 2.7.8.13 | SMU85_RS00520 or WP_002276598.1 | -
UAGPT3: UDP-N-acetylglucosamine-N-acetylmuramyl-(pentapeptide)pyrophosphoryl-undecaprenol N-acetylglucosamine transferase | UDP-N-acetyl-alpha-D-glucosamine(2-) + Undecaprenyl-diphospho-N-acetylmuramoyl-L-alanyl-D-glutamyl-meso-2,6-diaminopimeloyl-D-alanyl-D-alanine → H+ + Undecaprenyl-diphospho-N-acetylmuramoyl-(N-acetylglucosamine)-L-ala-D-glu-meso-2,6-diaminopimeloyl-D-ala-D-ala + UDP | cytosol | 2.4.1.227 | SMU85_RS08500 or WP_002297540.1 | -
GLNSP3: glutamine synthetase (uaagmda) | ATP + Ammonium + Undecaprenyl-diphospho-N-acetylmuramoyl-(N-acetylglucosamine)-L-ala-D-glu-meso-2,6-diaminopimeloyl-D-ala-D-ala → ADP + H+ + phosphate + Undecaprenyl-diphospho-N-acetylmuramoyl-(N-acetylglucosamine)-L-alanyl-D-glutaminyl-meso-2,6-diaminopimeloyl-D-alanyl-D-alanine | cytosol | 6.3.1.2 | SMU85_RS09110 | -
PEPGLY: Peptidoglycan subunit synthesis | Peptidoglycan polymer (n-1 subunits) + H+ + Undecaprenyl-diphospho-N-acetylmuramoyl-(N-acetylglucosamine)-L-ala-D-glu-meso-2,6-diaminopimeloyl-D-ala-D-ala → Peptidoglycan polymer (n subunits) + CO2 + Undecaprenyl diphosphate | cytosol | - | SMU85_RS03860 or SMU85_RS08850 or SMU85_RS04580 | -
UDCPDP: undecaprenyl-diphosphatase | H2O + Undecaprenyl diphosphate → H+ + phosphate + Undecaprenyl phosphate | cytosol | 3.6.1.27 | WP_002297970.1 or SMU85_RS05335 | -
TECAGE: Teichoic acid glucose substituted export | Peptidoglycan polymer (n-1 subunits) + Prenol-45n teichoic acid-glucose substituted ⇌ glycerol teichoic acid (n=45), linked, glucose substituted + Undecaprenyl phosphate | cytosol | - | - | -
TECAUE: Teichoic acid unsubstituted export | Peptidoglycan polymer (n-1 subunits) + Prenol-45n teichoic acid ⇌ glycerol teichoic acid (n=45), linked, unsubstituted + Undecaprenyl phosphate | cytosol | - | - | -
PGPGT: Polyglycerol-phosphate alpha-glucosyltransferase | Prenol-45n teichoic acid + 45 UDPglucose ⇌ 45 H+ + Prenol-45n teichoic acid-glucose substituted + 45 UDP | cytosol | - | - | -
ETHAAL: Ethanolamine ammonia-lyase | Ethanolamine → Acetaldehyde + Ammonium | cytosol | 4.3.1.7 | WP_002297776.1 or SMU85_RS06765 | -
G1PACT: glucosamine-1-phosphate N-acetyltransferase | Acetyl-CoA + D-Glucosamine 1-phosphate → N-Acetyl-D-glucosamine 1-phosphate + CoA + H+ | cytosol | 2.3.1.157 | 857117.3.792_5_4.peg | -
GLNSP1: glutamine synthetase (uaaAgld) | ATP + Ammonium + Undecaprenyl-diphospho-N-acetylmuramoyl-(N-acetylglucosamine)-L-alanyl-D-glutamyl-L-lysyl-D-alanyl-D-alanine → ADP + H+ + phosphate + Undecaprenyl-diphospho-N-acetylmuramoyl-(N-acetylglucosamine)-L-alanyl-D-glutaminyl-L-lysyl-D-alanyl-D-alanine | cytosol | 6.3.1.2 | SMU85_RS09110 | -
HDG3PACT: Hexadecanoyl(palmitoyl)-glycerol-3-phosphate O-acyltransferase | Glycerol 3-phosphate + fa6coa,Iso-C16:0 CoA Isohexadecanoyl-CoA ⇌ 1-hexadecanoyl-sn-glycerol 3-phosphate + CoA | cytosol | - | WP_002268210.1 or (SMU85_RS03795 and SMU85_RS03715) | -
IHDUDPMG: isoheptadecanoyl-UDP-glucosyltransferase (monoglucosyl) | 1,2-Diisoheptadecanoyl-sn-glycerol + UDPglucose ⇌ H+ + Monoglucosyl-1,2 diisoheptadecanoylglycerol + UDP | cytosol | - | - | -
IHDUDPG: isoheptadecanoyl-UDP-glucosyltransferase (diglucosyl) | Monoglucosyl-1,2 diisoheptadecanoylglycerol + UDPglucose ⇌ Diglucosyl-1,2 diisoheptadecanoylglycerol + H+ + UDP | cytosol | - | - | -
TECA1SI17: isoheptadecanoyl-lipoteichoic acid synthesis (n=24), linked, unsubstituted | 24 CDPglycerol + Diglucosyl-1,2 diisoheptadecanoylglycerol ⇌ 24 CMP + 24 H+ + Isoheptadecanoyllipoteichoic acid (n=24), linked, unsubstituted | cytosol | 2.7.8.12 | - | -
TECA2SI17: Isoheptadecanoyl-lipoteichoic acid synthesis n=24 linked glucose substituted | Isoheptadecanoyllipoteichoic acid (n=24), linked, unsubstituted + 24 UDPglucose ⇌ 24 H+ + Isoheptadecanoyllipoteichoic acid (n=24), linked, glucose substituted + 24 UDP | cytosol | - | - | -
TECA3SI17: Isoheptadecanoyl-lipoteichoic acid synthesis n=24 unlinked D-alanine substituted | 24 D-alanine + 24 ATP + Isoheptadecanoyllipoteichoic acid (n=24), linked, unsubstituted → 24 AMP + 24 H2O + Isoheptadecanoyllipoteichoic acid (n=24), linked, D-alanine substituted + 24 Diphosphate | cytosol | - | SMU85_RS06390 | -
TECA5SI17: isoheptadecanoyl-lipoteichoic acid synthesis (n=24), linked, N-acetylglucosamine substituted | Isoheptadecanoyllipoteichoic acid (n=24), linked, unsubstituted + 24 UDP-N-acetyl-alpha-D-glucosamine(2-) ⇌ 24 H+ + Isoheptadecanoyllipoteichoic acid (n=24), linked, N-acetyl-D-glucosamine + 24 UDP | cytosol | 2.7.8.- | SMU85_RS05325 | -
PGAMT: phosphoglucosamine mutase | D-Glucosamine 1-phosphate ⇌ D-Glucosamine 6-phosphate | cytosol | 5.4.2.10 | 857117.3.494_3.peg | -
SGAT: Stearoyl-glycerol-3-phosphate O-acyltransferase | Glycerol 3-phosphate + Stearoyl-CoA (n-C18:0CoA) → 1-octadecanoyl-sn-glycerol 3-phosphate + CoA | cytosol | - | WP_002268210.1 or (SMU85_RS03795 and SMU85_RS03715) | -
SUDPMGT: Stearoyl-UDP-glucosyltransferase monoglucosyl | 1,2-Diacyl-sn-glycerol (dioctadecanoyl, n-C18:0) + UDPglucose → H+ + Monoglucosyl-1,2 distearoylglycerol + UDP | cytosol | - | - | -
SUDPDGT: Stearoyl-UDP-glucosyltransferase diglucosyl | Monoglucosyl-1,2 distearoylglycerol + UDPglucose → Diglucosyl-1,2 distearoylglycerol + H+ + UDP | cytosol | - | - | -
TECA1S180: stearoyl-lipoteichoic acid synthesis (n=24), linked, unsubstituted | 24 CDPglycerol + Diglucosyl-1,2 distearoylglycerol ⇌ 24 CMP + 24 H+ + Stearoyllipoteichoic acid (n=24), linked, unsubstituted | cytosol | 2.7.8.12 | - | -
TECA2S180: Stearoyl-lipoteichoic acsd synthesis n=24 linked glucose substituted | Stearoyllipoteichoic acid (n=24), linked, unsubstituted + 24 UDPglucose ⇌ 24 H+ + Stearoyllipoteichoic acid (n=24), linked, glucose substituted + 24 UDP | cytosol | - | - | -
TECA3S180: Stearoyl-lipoteichoic acid synthesis n=24 unlinked D-alanine substituted | 24 D-alanine + 24 ATP + Stearoyllipoteichoic acid (n=24), linked, unsubstituted → 24 AMP + 24 H2O + 24 Diphosphate + Stearoyllipoteichoic acid (n=24), linked, D-alanine substituted | cytosol | - | SMU85_RS06390 | -
TECA5S180: stearoyl-lipoteichoic acid synthesis (n=24), linked, N-acetylglucosamine substituted | Stearoyllipoteichoic acid (n=24), linked, unsubstituted + 24 UDP-N-acetyl-alpha-D-glucosamine(2-) ⇌ 24 H+ + Stearoyllipoteichoic acid (n=24), linked, N-acetyl-D-glucosamine + 24 UDP | cytosol | 2.7.8.- | SMU85_RS05325 | -
TDG3PACT: Tetradecanoyl-CoA(myristoyl)-glycerol-3-phosphate O-acyltransferase | Glycerol 3-phosphate + Tetradecanoyl-CoA (n-C14:0CoA) ⇌ 1-tetradecanoyl-sn-glycerol 3-phosphate + CoA | cytosol | - | WP_002268210.1 or (SMU85_RS03715 and SMU85_RS03795) | -
TDPDRE: DTDP-4-Dehydrorhamnose 3, 5-Epimerase | dTDP-4-dehydro-6-deoxy-alpha-D-glucose(2-) → dTDP-4-dehydro-6-deoxy-L-mannose(2-) | cytosol | 5.1.3.13 | WP_002264623.1 or SMU85_RS07950 | -
TECA1SAI17: anteisoheptadecanoyl-lipoteichoic acid synthesis (n=24), linked, unsubstituted | 24 CDPglycerol + Diglucosyl-1,2 dianteisoheptadecanoylglycerol ⇌ Anteisoheptadecanoyllipoteichoic acid (n=24), linked, unsubstituted + 24 CMP + 24 H+ | cytosol | 2.7.8.12 | - | -
TECA2SAI17: Anteisoheptadecanoyl-lipoteichoic acid synthesis n=24 linked glucose substituted | Anteisoheptadecanoyllipoteichoic acid (n=24), linked, unsubstituted + 24 UDPglucose ⇌ Anteisoheptadecanoyllipoteichoic acid (n=24), linked, glucose substituted + 24 H+ + 24 UDP | cytosol | - | - | -
TECA3SAI17: Anteisoheptadecanoyl-lipoteichoic acid synthesis n=24 unlinked D-alanine substituted | Anteisoheptadecanoyllipoteichoic acid (n=24), linked, unsubstituted + 24 D-alanine + 24 ATP → Anteisoheptadecanoyllipoteichoic acid (n=24), linked, D-alanine substituted + 24 AMP + 24 H2O + 24 Diphosphate | cytosol | - | SMU85_RS06390 | -
TECA5SAI17: anteisoheptadecanoyl-lipoteichoic acid synthesis (n=24), linked, N-acetylglucosamine substituted | Anteisoheptadecanoyllipoteichoic acid (n=24), linked, unsubstituted + 24 UDP-N-acetyl-alpha-D-glucosamine(2-) ⇌ Anteisoheptadecanoyllipoteichoic acid (n=24), linked, N-acetyl-D-glucosamine + 24 H+ + 24 UDP | cytosol | 2.7.8.- | SMU85_RS05325 | -
TECA3S140: Myristoyl-lipoteichoic acid synthesis n=24 unlinked D-alanine substituted | 24 D-alanine + 24 ATP + Myristoyllipoteichoic acid (n=24), linked, unsubstituted → 24 AMP + 24 H2O + Myristoyllipoteichoic acid (n=24), linked, D-alanine substituted + 24 Diphosphate | cytosol | - | SMU85_RS06390 | -
TECA3S160: Palmitoyl-lipoteichoic acid synthesis n=24 unlinked D-alanine substituted | 24 D-alanine + 24 ATP + Palmitoyllipoteichoic acid (n=24), linked, unsubstituted → 24 AMP + 24 H2O + Palmitoyllipoteichoic acid (n=24), linked, D-alanine substituted + 24 Diphosphate | cytosol | - | SMU85_RS06390 | -
TECA3SAI15: Anteisopentadecanoyl-lipoteichoic acid synthesis n=24 unlinked D-alanine substituted | Anteisopentadecanoyllipoteichoic acid (n=24), linked, unsubstituted + 24 D-alanine + 24 ATP → Anteisopentadecanoyllipoteichoic acid (n=24), linked, D-alanine substituted + 24 AMP + 24 H2O + 24 Diphosphate | cytosol | - | SMU85_RS06390 | -
TECA3SI14: Isotetradecanoyl-lipoteichoic acid synthesis n=24 unlinked D-alanine substituted | 24 D-alanine + 24 ATP + Isotetradecanoyllipoteichoic acid (n=24), linked, unsubstituted → 24 AMP + 24 H2O + Isotetradecanoyllipoteichoic acid (n=24), linked, D-alanine substituted + 24 Diphosphate | cytosol | - | SMU85_RS06390 | -
TECA3SI15: Isopentadecanoyl-lipoteichoic acid synthesis n=24 unlinked D-alanine substituted | 24 D-alanine + 24 ATP + Isopentadecanoyllipoteichoic acid (n=24), linked, unsubstituted → 24 AMP + 24 H2O + Isopentadecanoyllipoteichoic acid (n=24), linked, D-alanine substituted + 24 Diphosphate | cytosol | - | SMU85_RS06390 | -
TECA3SI16: Isohexadecanoyl-lipoteichoic acid synthesis n=24 unlinked D-alanine substituted | 24 D-alanine + 24 ATP + Isohexadecanoyllipoteichoic acid (n=24), linked, unsubstituted → 24 AMP + 24 H2O + Isohexadecanoyllipoteichoic acid (n=24), linked, D-alanine substituted + 24 Diphosphate | cytosol | - | SMU85_RS06390 | -
TECA5S140: myristoyl-lipoteichoic acid synthesis (n=24), linked, N-acetylglucosamine substituted | Myristoyllipoteichoic acid (n=24), linked, unsubstituted + 24 UDP-N-acetyl-alpha-D-glucosamine(2-) ⇌ 24 H+ + Myristoyllipoteichoic acid (n=24), linked, N-acetyl-D-glucosamine + 24 UDP | cytosol | 2.7.8.- | SMU85_RS05325 | -
TECA5S160: palmitoyl-lipoteichoic acid synthesis (n=24), linked, N-acetylglucosamine substituted | Palmitoyllipoteichoic acid (n=24), linked, unsubstituted + 24 UDP-N-acetyl-alpha-D-glucosamine(2-) ⇌ 24 H+ + Palmitoyllipoteichoic acid (n=24), linked, N-acetyl-D-glucosamine + 24 UDP | cytosol | 2.7.8.- | SMU85_RS05325 | -
TECA5SAI15: anteisopentadecanoyl-lipoteichoic acid synthesis (n=24), linked, N-acetylglucosamine substituted | Anteisopentadecanoyllipoteichoic acid (n=24), linked, unsubstituted + 24 UDP-N-acetyl-alpha-D-glucosamine(2-) ⇌ Anteisopentadecanoyllipoteichoic acid (n=24), linked, N-acetyl-D-glucosamine + 24 H+ + 24 UDP | cytosol | 2.7.8.- | SMU85_RS05325 | -
TECA5SI14: isotetradecanoyl-lipoteichoic acid synthesis (n=24), linked, N-acetylglucosamine substituted | Isotetradecanoyllipoteichoic acid (n=24), linked, unsubstituted + 24 UDP-N-acetyl-alpha-D-glucosamine(2-) ⇌ 24 H+ + Isotetradecanoyllipoteichoic acid (n=24), linked, N-acetyl-D-glucosamine + 24 UDP | cytosol | 2.7.8.- | SMU85_RS05325 | -
TECA5SI15: isopentadecanoyl-lipoteichoic acid synthesis (n=24), linked, N-acetylglucosamine substituted | Isopentadecanoyllipoteichoic acid (n=24), linked, unsubstituted + 24 UDP-N-acetyl-alpha-D-glucosamine(2-) ⇌ 24 H+ + Isopentadecanoyllipoteichoic acid (n=24), linked, N-acetyl-D-glucosamine + 24 UDP | cytosol | 2.7.8.- | SMU85_RS05325 | -
TECA5SI16: isohexadecanoyl-lipoteichoic acid synthesis (n=24), linked, N-acetylglucosamine substituted | Isohexadecanoyllipoteichoic acid (n=24), linked, unsubstituted + 24 UDP-N-acetyl-alpha-D-glucosamine(2-) ⇌ 24 H+ + Isohexadecanoyllipoteichoic acid (n=24), linked, N-acetyl-D-glucosamine + 24 UDP | cytosol | 2.7.8.- | SMU85_RS05325 | -
UAPGR: UDP-N-acetylenolpyruvoylglucosamine reductase | H+ + NADPH + UDP-N-acetyl-3-O-(1-carboxyvinyl)-D-glucosamine → NADP+ + UDP-N-acetylmuramate | cytosol | 1.1.1.158 | murB or SMU85_RS04360 | -
UAMAS: UDP-N-acetylmuramoyl-L-alanine synthetase | L-alanine + ATP + UDP-N-acetylmuramate → ADP + H+ + phosphate + UDP-N-acetylmuramoyl-L-alanine | cytosol | 6.3.2.8 | SMU85_RS06195 | -
UAMAGS: UDP-N-acetylmuramoyl-L-alanyl-D-glutamate synthetase | ATP + D-Glutamate + UDP-N-acetylmuramoyl-L-alanine → ADP + H+ + phosphate + UDP-N-acetylmuramoyl-L-alanyl-D-glutamate | cytosol | 6.3.2.9 | SMU85_RS08505 or WP_002297538.1 | -
AMAGLL: UDP-N-acetylmuramoyl-L-alanyl-D-glutamate:L-lysine ligase | ATP + L-lysine + UDP-N-acetylmuramoyl-L-alanyl-D-glutamate ⇌ ADP + H+ + phosphate + UDP-N-acetylmuramoyl-L-alanyl-alpha-D-glutamyl-L-lysine | cytosol | - | WP_002268013.1 or SMU85_RS02345 | -
UAAGDS: UDP-N-acetylmuramoyl-L-alanyl-D-glutamyl-meso-2,6-diaminopimelate synthetase | meso-2,6-Diaminoheptanedioate + ATP + UDP-N-acetylmuramoyl-L-alanyl-D-glutamate → ADP + H+ + phosphate + UDP-N-acetylmuramoyl-L-alanyl-D-gamma-glutamyl-meso-2,6-diaminopimelate | cytosol | 6.3.2.13 | - | -
UGMDDS: UDP-N-acetylmuramoyl-L-alanyl-D-glutamyl-meso-2,6-diaminopimeloyl-D-alanyl-D-alanine synthetase | D-Alanyl-D-alanine + ATP + UDP-N-acetylmuramoyl-L-alanyl-D-gamma-glutamyl-meso-2,6-diaminopimelate → ADP + H+ + phosphate + UDP-N-acetylmuramoyl-L-alanyl-D-glutamyl-meso-2,6-diaminopimeloyl-D-alanyl-D-alanine | cytosol | 6.3.2.15 | - | -
UDCPDPS: Undecaprenyl diphosphate synthase | Farnesyl diphosphate + 8 Isopentenyl diphosphate → 8 Diphosphate + Undecaprenyl diphosphate | cytosol | 2.5.1.31 | SMU85_RS00915 | -
URFGTT | 2-Octaprenyl-6-methoxy-1,4-benzoquinone + S-Adenosyl-L-methionine → 2-Octaprenyl-3-methyl-6-methoxy-1,4-benzoquinone + S-Adenosyl-L-homocysteine + H+ | cytosol | 2.1.1.- | 857117.3.1716_13.peg | -

Genes: SMU85_RS05325, SMU85_RS06380, SMU85_RS06390, dltC, SMU85_RS06385, SMU85_RS06375, WP_002268013.1, SMU85_RS02345, SMU85_RS00520, WP_002276598.1, WP_002297776.1, SMU85_RS06765, 857117.3.792_5_4.peg, SMU85_RS09110, WP_002268210.1, SMU85_RS03795, SMU85_RS03715, SMU85_RS03860, SMU85_RS08850, SMU85_RS04580, 857117.3.494_3.peg, WP_002264623.1, SMU85_RS07950, WP_002297540.1, SMU85_RS08500, SMU85_RS08505, WP_002297538.1, SMU85_RS06195, murB, SMU85_RS04360, WP_002297970.1, SMU85_RS05335, SMU85_RS00915, 857117.3.1716_13.peg